One subsystem of SRR9275182.asm1 (Gibbons-Lab/2021_microbiome_course_data), a genome-scale metabolic model of an organism or community that the file does not name: 13 reactions and 13 genes.
The model file names no subsystems; reactions are grouped by the subsystem or pathway that their identifiers have in BiGG, VMH, KEGG or MetaCyc, so a group may be only a fragment of its pathway.

1. Folate reductase, EC 1.5.1.3
   Folate + NADPH + H+ -> 7,8-Dihydrofolate + NADP+  (cytosol)
   Genes: k141_26_36

2. Formate-tetrahydrofolate ligase, EC 6.3.4.3
   ATP + Formate + 5,6,7,8-Tetrahydrofolate -> 10-Formyltetrahydrofolate + ADP + Phosphate  (cytosol)
   Genes: k141_62_223 or k141_67_11

3. Methenyltetrahydrofolate cyclohydrolase, EC 1.5.1.15, 3.5.4.9
   H2O + 5,10-Methenyltetrahydrofolate <-> 10-Formyltetrahydrofolate + H+  (cytosol)
   Genes: k141_62_223 or k141_67_11

4. Glycolaldehyde dehydrogenase, EC 1.2.1.21
   Glycolaldehyde + H2O + NAD+ -> Glycolate + 2 H+ + NADH  (cytosol)
   Genes: k141_62_95

5. Glycine Cleavage System, EC 1.4.4.2, 1.8.1.4, 2.1.2.10
   Glycine + NAD+ + 5,6,7,8-Tetrahydrofolate -> CO2 + 5,10-Methylenetetrahydrofolate + NADH + Ammonium  (cytosol)
   Genes: k141_62_141 or (k141_43_3 and k141_68_8) or (k141_62_141 and k141_68_8)

6. Methylenetetrahydrofolate dehydrogenase (NADP), EC 1.5.1.5
   5,10-Methylenetetrahydrofolate + NADP+ <-> 5,10-Methenyltetrahydrofolate + NADPH  (cytosol)
   Genes: k141_62_223 or k141_67_11

7. Methenyltetrahydrofolate cyclohydrolase, EC 1.5.1.15, 3.5.4.9
   H2O + 5,10-Methenyltetrahydrofolate -> 10-Formyltetrahydrofolate + H+  (cytosol)
   Genes: k141_62_223

8. Tetrahydrofolate aminomethyltransferase, EC 2.1.2.10
   H2O + 5,10-Methenyltetrahydrofolate -> 5-Formyltetrahydrofolate + H+  (cytosol)
   Genes: k141_62_182

9. 5 formethyltetrahydrofolate cyclo ligase, EC 6.3.3.2
   5-Formyltetrahydrofolate + ATP -> ADP + 5,10-Methenyltetrahydrofolate + Phosphate  (cytosol)
   Genes: k141_43_72

10. Methylenetetrahydrofolate dehydrogenase  NAD, EC 1.5.1.15
   5,10-Methylenetetrahydrofolate + NAD+ -> 5,10-Methenyltetrahydrofolate + NADH  (cytosol)
   Genes: k141_62_223

11. 5 10 methylenetetrahydrofolatereductase  NADPH, EC 1.5.1.20
   2 H+ + 5,10-Methylenetetrahydrofolate + NADPH -> 5-Methyltetrahydrofolate + NADP+  (cytosol)
   Genes: k141_48_20

12. 2-amino-4-hydroxy-6-hydroxymethyldihydropteridine diphosphokinase
   2 Amino 4 hydroxy 6 hydroxymethyl 7 8 dihydropteridine + ATP -> 2 Amino 4 hydroxy 6 hydroxymethyl 7 8 dihydropteridine diphosphate + AMP + H+  (cytosol)
   Genes: k141_26_54 or k141_26_55 or k141_26_56

13. Dihydropteroate synthase, EC 2.5.1.15
   2 Amino 4 hydroxy 6 hydroxymethyl 7 8 dihydropteridine diphosphate + 4-Aminobenzoate -> Dihydropteroate + Diphosphate  (cytosol)
   Genes: k141_26_55

Genes: k141_26_55, k141_26_36, k141_43_72, k141_62_223, k141_67_11, k141_62_95, k141_62_141, k141_43_3, k141_68_8, k141_26_54, k141_26_56, k141_48_20, k141_62_182

Subsystem: Folate Metabolism